KBase model GCF_001499655.1: Pyruvate metabolism
Organism: Candidatus Protochlamydia naegleriophila
3 reactions and 4 genes.
The model file names no subsystems; reactions are grouped by the subsystem or pathway that their identifiers have in BiGG, VMH, KEGG or MetaCyc, so a group may be only a fragment of its pathway.

1. Acetyl phosphate phosphohydrolase, EC 3.6.1.7
   H2O + Acetylphosphate => Phosphate + Acetate + H+  (cytosol)
   Genes: PNK_RS00065
   KEGG R00317

2. (R)-S-Lactoylglutathione hydrolase, EC 3.1.2.6
   H2O + (R)-S-Lactoylglutathione => GSH + H+ + D-Lactate  (cytosol)
   Genes: PNK_RS05180 and PNK_RS11555
   KEGG R01736

3. (R)-S-Lactoylglutathione methylglyoxal-lyase (isomerizing), EC 4.4.1.5
   (R)-S-Lactoylglutathione <=> GSH + 2-Oxopropanal  (cytosol)
   Genes: PNK_RS05780
   KEGG R02530